Cardiolipin Biosynthesis CL(i-16:0/17:0/17:0/18:0) (PW239548)

Organism: Homo sapiens
Category: Metabolic

Summary
Cardiolipin (CL) is an important component of the inner mitochondrial membrane where it constitutes about 20% of the total lipid composition. It is essential for the optimal function of numerous enzymes that are involved in mitochondrial energy metabolism (Wikipedia). Cardiolipin biosynthesis occurs mainly in the mitochondria, but there also exists an alternative synthesis route for CDP-diacylglycerol that takes place in the endoplasmic reticulum. This second route may supplement this pathway. All membrane-localized enzymes are coloured dark green in the image. First, dihydroxyacetone phosphate (or glycerone phosphate) from glycolysis is used by the cytosolic enzyme glycerol-3-phosphate dehydrogenase [NAD(+)] to synthesize sn-glycerol 3-phosphate. Second, the mitochondrial outer membrane enzyme glycerol-3-phosphate acyltransferase esterifies an acyl-group to the sn-1 position of sn-glycerol 3-phosphate to form 1-acyl-sn-glycerol 3-phosphate (lysophosphatidic acid or LPA). Third, the enzyme 1-acyl-sn-glycerol-3-phosphate acyltransferase converts LPA into phosphatidic acid (PA or 1,2-diacyl-sn-glycerol 3-phosphate) by esterifying an acyl-group to the sn-2 position of the glycerol backbone. PA is then transferred to the inner mitochondrial membrane to continue cardiolipin synthesis. Fourth, magnesium-dependent phosphatidate cytidylyltransferase catalyzes the conversion of PA into CDP-diacylglycerol. Fifth, CDP-diacylglycerol--glycerol-3-phosphate 3-phosphatidyltransferase synthesizes phosphatidylglycerophosphate (PGP). Sixth, phosphatidylglycerophosphatase and protein-tyrosine phosphatase dephosphorylates PGP to form phosphatidylglycerol (PG). Last, cardiolipin synthase catalyzes the synthesis of cardiolipin by transferring a phosphatidyl group from a second CDP-diacylglycerol to PG. It requires a divalent metal cation cofactor.

Proteins
Glycerol-3-phosphate dehydrogenase [NAD(+)], cytoplasmic (GPD1, P21695); 1-Acyl-sn-glycerol-3-phosphate acyltransferase epsilon (AGPAT5, Q9NUQ2); Phosphatidate cytidylyltransferase 2 (CDS2, O95674); CDP-diacylglycerol--glycerol-3-phosphate 3-phosphatidyltransferase, mitochondrial (PGS1, Q32NB8); Phosphatidylglycerophosphatase and protein-tyrosine phosphatase 1 (PTPMT1, Q8WUK0); Cardiolipin synthase (CRLS1, Q9UJA2); Glycerol-3-phosphate acyltransferase

Genes in the diagram
GPAM

Metabolites
Coenzyme A; Cytidine monophosphate; Cytidine triphosphate; Dihydroxyacetone phosphate; Glycerol 3-phosphate; Heptadecanoyl-CoA; Hydrogen Ion; Isohexadecanoyl-CoA; NAD; NADH; PG(16:0/16:0); Phosphate; Pyrophosphate; Water

Reactions among these elements
1. Dihydroxyacetone phosphate + NADH => Glycerol 3-phosphate + NAD; enzyme: Glycerol-3-phosphate dehydrogenase [NAD(+)], cytoplasmic (GPD1)

References
PMID 16678169, PMID 21173190, PMID 22409430, PMID 18238778